# Biosynthesis of cofactors - Neodiprion virginianus
KEGG pathway nvg01240
Organism: Neodiprion virginianus (Eukaryotes > Animals > Insects > Hymenoptera)
The steps and any description are KEGG's general ones. This genome's genes are matched to them by orthology.
Only part of this genome's gene assignments is listed here.
Class: Pathway map

Ubiquinone biosynthesis, eukaryotes, 4-hydroxybenzoate + polyprenyl-PP => ubiquinone (module M00128, complete in this genome)
(1) 4-Hydroxybenzoate + all-trans-Polyprenyl diphosphate => 4-Hydroxy-3-polyprenylbenzoate. all-trans-Polyprenyl diphosphate + 4-Hydroxybenzoate <=> 4-Hydroxy-3-polyprenylbenzoate + Diphosphate (R05000, EC 2.5.1.39). Catalysed by 4-hydroxybenzoate polyprenyltransferase: Coq2 (124307011).
(2) 4-Hydroxy-3-polyprenylbenzoate => 3,4-Dihydroxy-5-polyprenylbenzoate. 4-Hydroxy-3-polyprenylbenzoate + 2 Reduced [2Fe-2S] ferredoxin + Oxygen + 2 H+ <=> 3,4-Dihydroxy-5-polyprenylbenzoate + 2 Oxidized [2Fe-2S] ferredoxin + H2O (R08770, EC 1.14.15.45). Catalysed by 4-hydroxy-3-polyprenylbenzoate 5-hydroxylase / 2-methoxy-6-polyprenylphenol 4-hydroxylase: Coq6 (124309374).
(3) 3,4-Dihydroxy-5-polyprenylbenzoate => 3-Methoxy-4-hydroxy-5-polyprenylbenzoate. 3,4-Dihydroxy-5-polyprenylbenzoate + S-Adenosyl-L-methionine <=> 3-Methoxy-4-hydroxy-5-polyprenylbenzoate + S-Adenosyl-L-homocysteine (R08771, EC 2.1.1.114). Catalysed by polyprenyldihydroxybenzoate methyltransferase / 3-demethylubiquinol 3-O-methyltransferase: Coq3 (124302611).
(4) 3-Methoxy-4-hydroxy-5-polyprenylbenzoate => 2-Polyprenyl-6-methoxyphenol. 3-Methoxy-4-hydroxy-5-polyprenylbenzoate <=> 2-Polyprenyl-6-methoxyphenol + CO2 (R08772, EC 4.1.1.130). Catalysed by 4-hydroxy-3-methoxy-5-polyprenylbenzoate decarboxylase: 124297038.
(5) 2-Polyprenyl-6-methoxyphenol => 2-Methoxy-6-all-trans-polyprenyl-1,4-benzoquinol. 2-Polyprenyl-6-methoxyphenol + 2 Reduced [2Fe-2S] ferredoxin + Oxygen + 2 H+ <=> 2-Methoxy-6-all-trans-polyprenyl-1,4-benzoquinol + 2 Oxidized [2Fe-2S] ferredoxin + H2O (R13426, EC 1.14.15.46). Catalysed by 4-hydroxy-3-polyprenylbenzoate 5-hydroxylase / 2-methoxy-6-polyprenylphenol 4-hydroxylase: Coq6.
(6) 2-Methoxy-6-all-trans-polyprenyl-1,4-benzoquinol => 5-Methoxy-2-methyl-3-(all-trans-polyprenyl)benzene-1,4-diol. S-Adenosyl-L-methionine + 2-Methoxy-6-all-trans-polyprenyl-1,4-benzoquinol <=> S-Adenosyl-L-homocysteine + 5-Methoxy-2-methyl-3-(all-trans-polyprenyl)benzene-1,4-diol (R09737, EC 2.1.1.201). Catalysed by 2-methoxy-6-polyprenyl-1,4-benzoquinol methylase: Coq5 (124300478).
(7) 5-Methoxy-2-methyl-3-(all-trans-polyprenyl)benzene-1,4-diol => 2-Polyprenyl-3-methyl-6-methoxy-1,4-benzoquinone. Reaction R13456.
(8) 2-Polyprenyl-3-methyl-6-methoxy-1,4-benzoquinone => 2-Polyprenyl-3-methyl-5-hydroxy-6-methoxy-1,4-benzoquinone. 2-Polyprenyl-3-methyl-6-methoxy-1,4-benzoquinone + NADH + Oxygen <=> 2-Polyprenyl-3-methyl-5-hydroxy-6-methoxy-1,4-benzoquinone + NAD+ + H2O (R13408, EC 1.14.13.253). Catalysed by 3-demethoxyubiquinone 3-hydroxylase (NADH): Coq7 (124306220).
(9) 2-Polyprenyl-3-methyl-5-hydroxy-6-methoxy-1,4-benzoquinone => Ubiquinone. 2-Polyprenyl-3-methyl-5-hydroxy-6-methoxy-1,4-benzoquinone + S-Adenosyl-L-methionine <=> Ubiquinone + S-Adenosyl-L-homocysteine (R08781, EC 2.1.1.64). Catalysed by polyprenyldihydroxybenzoate methyltransferase / 3-demethylubiquinol 3-O-methyltransferase: Coq3.

Heme biosynthesis, animals and fungi, glycine => heme (module M00868, complete in this genome)
(1) Glycine => 5-Aminolevulinate. Reaction R00830.
(2) 5-Aminolevulinate => Porphobilinogen. 2 5-Aminolevulinate <=> Porphobilinogen + 2 H2O (R00036, EC 4.2.1.24). Catalysed by porphobilinogen synthase: Pbgs (124299808).
(3) Porphobilinogen => Hydroxymethylbilane. 4 Porphobilinogen + H2O <=> Hydroxymethylbilane + 4 Ammonia (R00084, EC 2.5.1.61). Catalysed by hydroxymethylbilane synthase: l(3)02640 (124308705).
(4) Hydroxymethylbilane => Uroporphyrinogen III. Hydroxymethylbilane <=> Uroporphyrinogen III + H2O (R03165, EC 4.2.1.75). Catalysed by uroporphyrinogen-III synthase: Uros1 (124308015).
(5) Uroporphyrinogen III => Coproporphyrinogen III. Uroporphyrinogen III <=> Coproporphyrinogen III + 4 CO2 (R03197, EC 4.1.1.37). Catalysed by uroporphyrinogen decarboxylase: Urod (124306910).
(6) Coproporphyrinogen III => Protoporphyrinogen IX. Coproporphyrinogen III + Oxygen <=> Protoporphyrinogen IX + 2 CO2 + 2 H2O (R03220, EC 1.3.3.3). Catalysed by coproporphyrinogen III oxidase: Coprox (124305118).
(7) Protoporphyrinogen IX => Protoporphyrin. Protoporphyrinogen IX + 3 Oxygen <=> Protoporphyrin + 3 Hydrogen peroxide (R03222, EC 1.3.3.4). Catalysed by protoporphyrinogen/coproporphyrinogen III oxidase: Ppox (124298500).
(8) Protoporphyrin => Heme. Protoporphyrin + Fe2+ <=> Heme + 2 H+ (R00310, EC 4.98.1.1). Catalysed by protoporphyrin/coproporphyrin ferrochelatase: FeCH (124308089).

Pyrimidine ribonucleotide biosynthesis, UMP => UDP/UTP,CDP/CTP (module M00052, complete in this genome)
(1) UMP <=> UDP. ATP + UMP <=> ADP + UDP (R00158, EC 2.7.4.14). Catalysed by UMP-CMP kinase: Dak1 (124307013).
(2) UDP <=> UTP. ATP + UDP <=> ADP + UTP (R00156, EC 2.7.4.6). Catalysed by nucleoside-diphosphate kinase: awd (124298204), nmdyn-D7 (124300864), 124303270.
(3) UTP => CTP. ATP + UTP + Ammonia <=> ADP + Orthophosphate + CTP (R00571, EC 6.3.4.2). Catalysed by CTP synthase: Ctps (124301782). Alternatively: ATP + UTP + L-Glutamine + H2O <=> ADP + Orthophosphate + CTP + L-Glutamate (R00573, EC 6.3.4.2). Catalysed by CTP synthase: Ctps.
(4) CTP <=> CDP. ATP + CDP <=> ADP + CTP (R00570, EC 2.7.4.6). Catalysed by nucleoside-diphosphate kinase: awd, nmdyn-D7, 124303270.

C1-unit interconversion, eukaryotes (module M00141, complete in this genome)
(1) Tetrahydrofolate => 5,10-Methylenetetrahydrofolate. 5,10-Methylenetetrahydrofolate + Glycine + H2O <=> Tetrahydrofolate + L-Serine (R00945, EC 2.1.2.1). Catalysed by glycine hydroxymethyltransferase: Shmt (124297323).
(2) 5,10-Methylenetetrahydrofolate <=> 5,10-Methenyltetrahydrofolate. 5,10-Methylenetetrahydrofolate + NADP+ <=> 5,10-Methenyltetrahydrofolate + NADPH (R01220, EC 1.5.1.5). Catalysed by methylenetetrahydrofolate dehydrogenase (NADP+) / methenyltetrahydrofolate cyclohydrolase / formyltetrahydrofolate synthetase: pug (124308547). Alternatively: 5,10-Methylenetetrahydrofolate + NAD+ <=> 5,10-Methenyltetrahydrofolate + NADH (R01218, EC 1.5.1.15). Catalysed by methylenetetrahydrofolate dehydrogenase(NAD+) / 5,10-methenyltetrahydrofolate cyclohydrolase: Nmdmc (124306886).
(3) 5,10-Methenyltetrahydrofolate <=> 10-Formyltetrahydrofolate. 5,10-Methenyltetrahydrofolate + H2O <=> 10-Formyltetrahydrofolate + H+ (R01655, EC 3.5.4.9). Catalysed by methylenetetrahydrofolate dehydrogenase (NADP+) / methenyltetrahydrofolate cyclohydrolase / formyltetrahydrofolate synthetase: pug; methylenetetrahydrofolate dehydrogenase(NAD+) / 5,10-methenyltetrahydrofolate cyclohydrolase: Nmdmc.
(4) 10-Formyltetrahydrofolate => Tetrahydrofolate. Tetrahydrofolate + Formate + ATP <=> ADP + Orthophosphate + 10-Formyltetrahydrofolate (R00943, EC 6.3.4.3). Catalysed by methylenetetrahydrofolate dehydrogenase (NADP+) / methenyltetrahydrofolate cyclohydrolase / formyltetrahydrofolate synthetase: pug.

Coenzyme A biosynthesis, pantothenate => CoA (module M00120, complete in this genome)
(1) Pantothenate => D-4'-Phosphopantothenate. ATP + Pantothenate <=> ADP + D-4'-Phosphopantothenate (R03018, EC 2.7.1.33). Catalysed by type II pantothenate kinase: fbl (124307118).
(2) D-4'-Phosphopantothenate => (R)-4'-Phosphopantothenoyl-L-cysteine. ATP + D-4'-Phosphopantothenate + L-Cysteine <=> AMP + Diphosphate + (R)-4'-Phosphopantothenoyl-L-cysteine (R04230, EC 6.3.2.51). Catalysed by phosphopantothenate---cysteine ligase (ATP): 124309587.
(3) (R)-4'-Phosphopantothenoyl-L-cysteine => Pantetheine 4'-phosphate. (R)-4'-Phosphopantothenoyl-L-cysteine <=> Pantetheine 4'-phosphate + CO2 (R03269, EC 4.1.1.36). Catalysed by phosphopantothenoylcysteine decarboxylase: Ppcdc (124305416).
(4) Pantetheine 4'-phosphate => Dephospho-CoA. ATP + Pantetheine 4'-phosphate <=> Diphosphate + Dephospho-CoA (R03035, EC 2.7.7.3). Catalysed by phosphopantetheine adenylyltransferase / dephospho-CoA kinase: Ppat-Dpck (124306513).
(5) Dephospho-CoA => CoA. ATP + Dephospho-CoA <=> ADP + CoA (R00130, EC 2.7.1.24). Catalysed by phosphopantetheine adenylyltransferase / dephospho-CoA kinase: Ppat-Dpck.

Molybdenum cofactor biosynthesis, GTP => molybdenum cofactor (module M00880, complete in this genome)
(1) GTP => (8S)-3',8-Cyclo-7,8-dihydroguanosine 5'-triphosphate. GTP + S-Adenosyl-L-methionine + Reduced acceptor <=> (8S)-3',8-Cyclo-7,8-dihydroguanosine 5'-triphosphate + 5'-Deoxyadenosine + L-Methionine + Acceptor (R09394, EC 4.1.99.22). Catalysed by GTP 3',8-cyclase / cyclic pyranopterin monophosphate synthase: Mocs1 (124308760).
(2) (8S)-3',8-Cyclo-7,8-dihydroguanosine 5'-triphosphate => Precursor Z. (8S)-3',8-Cyclo-7,8-dihydroguanosine 5'-triphosphate + H2O <=> Precursor Z + Diphosphate (R11372, EC 4.6.1.17). Catalysed by GTP 3',8-cyclase / cyclic pyranopterin monophosphate synthase: Mocs1.
(3) Precursor Z => Molybdopterin. Precursor Z + 2 Thiocarboxy-[sulfur-carrier protein] <=> Molybdopterin + 2 Sulfur-carrier protein (R09395, EC 2.8.1.12). Catalysed by molybdopterin synthase catalytic subunit: Mocs2B (124303331).
(4) Molybdopterin => Adenylated molybdopterin. ATP + Molybdopterin <=> Diphosphate + Adenylated molybdopterin (R09726, EC 2.7.7.75). Catalysed by gephyrin: cin (124307795).
(5) Adenylated molybdopterin => Molybdoenzyme molybdenum cofactor. Adenylated molybdopterin + Molybdate <=> Molybdoenzyme molybdenum cofactor + AMP + H2O (R09735, EC 2.10.1.1). Catalysed by gephyrin: cin.

Glutathione biosynthesis, glutamate => glutathione (module M00118, complete in this genome)
(1) L-Glutamate => gamma-L-Glutamyl-L-cysteine. ATP + L-Glutamate + L-Cysteine <=> ADP + Orthophosphate + gamma-L-Glutamyl-L-cysteine (R00894, EC 6.3.2.2). Catalysed by glutamate---cysteine ligase catalytic subunit: Gclc (124303396); glutamate---cysteine ligase regulatory subunit: Gclm (124299771).
(2) gamma-L-Glutamyl-L-cysteine => Glutathione. ATP + gamma-L-Glutamyl-L-cysteine + Glycine <=> ADP + Orthophosphate + Glutathione (R00497, EC 6.3.2.3). Catalysed by glutathione synthase: 124299867.

De novo pyrimidine biosynthesis, glutamine (+ PRPP) => UMP (module M00051, partly present)
(1) L-Glutamine => Carbamoyl phosphate. 2 ATP + L-Glutamine + HCO3- + H2O <=> 2 ADP + Orthophosphate + L-Glutamate + Carbamoyl phosphate (R00575, EC 6.3.5.5). Catalysed by carbamoyl-phosphate synthase / aspartate carbamoyltransferase / dihydroorotase: rudimentary (124298968).
(2) Carbamoyl phosphate => N-Carbamoyl-L-aspartate. Carbamoyl phosphate + L-Aspartate <=> Orthophosphate + N-Carbamoyl-L-aspartate (R01397, EC 2.1.3.2). Catalysed by carbamoyl-phosphate synthase / aspartate carbamoyltransferase / dihydroorotase: rudimentary.
(3) N-Carbamoyl-L-aspartate => (S)-Dihydroorotate. (S)-Dihydroorotate + H2O <=> N-Carbamoyl-L-aspartate (R01993, EC 3.5.2.3). Catalysed by carbamoyl-phosphate synthase / aspartate carbamoyltransferase / dihydroorotase: rudimentary.
(4) (S)-Dihydroorotate => Orotate. (S)-Dihydroorotate + Quinone <=> Orotate + Hydroquinone (R01868, EC 1.3.5.2). Catalysed by dihydroorotate dehydrogenase: Dhod (124296821).
(5) Orotate + 5-Phospho-alpha-D-ribose 1-diphosphate => Orotidine 5'-phosphate. Orotidine 5'-phosphate + Diphosphate <=> Orotate + 5-Phospho-alpha-D-ribose 1-diphosphate (R01870, EC 2.4.2.10). Catalysed by uridine monophosphate synthetase: r-l (124300721).
(6) Orotidine 5'-phosphate => UMP. Orotidine 5'-phosphate <=> UMP + CO2 (R00965, EC 4.1.1.23). Catalysed by uridine monophosphate synthetase: r-l.

Heme biosynthesis, bacteria, glutamyl-tRNA => coproporphyrin III => heme (module M00926, partly present)
(1) L-Glutamyl-tRNA(Glu) => (S)-4-Amino-5-oxopentanoate. Reaction R04109.
(2) (S)-4-Amino-5-oxopentanoate => 5-Aminolevulinate. Reaction R02272.
(3) 5-Aminolevulinate => Porphobilinogen. Reaction R00036 (Pbgs), as in step 2 of module M00868.
(4) Porphobilinogen => Hydroxymethylbilane. Reaction R00084 (l(3)02640), as in step 3 of module M00868.
(5) Hydroxymethylbilane => Uroporphyrinogen III. Reaction R03165 (Uros1), as in step 4 of module M00868.
(6) Uroporphyrinogen III => Coproporphyrinogen III. Reaction R03197 (Urod), as in step 5 of module M00868.
(7) Coproporphyrinogen III => Coproporphyrin III. Coproporphyrinogen III + 3 Oxygen <=> Coproporphyrin III + 3 Hydrogen peroxide (R04178, EC 1.3.3.15). Catalysed by protoporphyrinogen/coproporphyrinogen III oxidase: Ppox.
(8) Coproporphyrin III => Fe-coproporphyrin III. Fe-coproporphyrin III + 2 H+ <=> Coproporphyrin III + Fe2+ (R11329, EC 4.99.1.9). Catalysed by protoporphyrin/coproporphyrin ferrochelatase: FeCH.
(9) Fe-coproporphyrin III => Heme. Reaction R11522.

Ascorbate biosynthesis, animals, glucose-1P => ascorbate (module M00129, partly present)
(1) D-Glucose 1-phosphate => UDP-glucose. UTP + D-Glucose 1-phosphate <=> Diphosphate + UDP-glucose (R00289, EC 2.7.7.9). Catalysed by UTP--glucose-1-phosphate uridylyltransferase: UGP (124303018).
(2) UDP-glucose => UDP-glucuronate. UDP-glucose + H2O + 2 NAD+ <=> UDP-glucuronate + 2 NADH + 2 H+ (R00286, EC 1.1.1.22). Catalysed by UDPglucose 6-dehydrogenase: sgl (124298461).
(3) UDP-glucuronate => beta-D-Glucuronoside. UDP-glucuronate + ROH <=> UDP + beta-D-Glucuronoside (R01383, EC 2.4.1.17). Catalysed by glucuronosyltransferase: 124297403, 124297931, 124299000, 124299002, 124299003, 124299004, 124299007, 124300292, 124304967, 124305155, 124307037, 124308442, 124308446, 124308447, 124310319, 124310327.
(4) beta-D-Glucuronoside => D-Glucuronate. H2O + beta-D-Glucuronoside <=> D-Glucuronate + Alcohol (R01478, EC 3.2.1.31). Catalysed by beta-glucuronidase: 124304468.
(5) D-Glucuronate => L-Gulonate. Reaction R01481.
(6) L-Gulonate => L-Gulono-1,4-lactone. L-Gulono-1,4-lactone + H2O <=> L-Gulonate (R02933, EC 3.1.1.17). Catalysed by gluconolactonase: 124303994.
(7) L-Gulono-1,4-lactone => Ascorbate. Reaction R03184 then R00647 or R10053.

NAD biosynthesis, tryptophan => quinolinate => NAD (module M00912, partly present)
(1) L-Tryptophan => L-Formylkynurenine. L-Tryptophan + Oxygen <=> L-Formylkynurenine (R00678, EC 1.13.11.11). Catalysed by tryptophan 2,3-dioxygenase: vermilion (124303657).
(2) L-Formylkynurenine => L-Kynurenine. L-Formylkynurenine + H2O <=> Formate + L-Kynurenine (R01959, EC 3.5.1.9). Catalysed by arylformamidase: KFase (124299995).
(3) L-Kynurenine => 3-Hydroxy-L-kynurenine. L-Kynurenine + Oxygen + NADPH + H+ <=> 3-Hydroxy-L-kynurenine + NADP+ + H2O (R01960, EC 1.14.13.9). Catalysed by kynurenine 3-monooxygenase: cn (124307706).
(4) 3-Hydroxy-L-kynurenine => 3-Hydroxyanthranilate. Reaction R02668.
(5) 3-Hydroxyanthranilate => 2-Amino-3-carboxymuconate semialdehyde. Reaction R02665.
(6) 2-Amino-3-carboxymuconate semialdehyde => Quinolinate. Quinolinate + H2O <=> 2-Amino-3-carboxymuconate semialdehyde (R04293). Non-enzymatic.
(7) Quinolinate => Nicotinate D-ribonucleotide. Reaction R03348.
(8) Nicotinate D-ribonucleotide => Deamino-NAD+. ATP + Nicotinate D-ribonucleotide <=> Diphosphate + Deamino-NAD+ (R03005, EC 2.7.7.1, 2.7.7.18). Catalysed by nicotinamide mononucleotide adenylyltransferase: Nmnat (124302412).
(9) Deamino-NAD+ => NAD+. ATP + Deamino-NAD+ + L-Glutamine + H2O <=> AMP + Diphosphate + NAD+ + L-Glutamate (R00257, EC 6.3.5.1). Catalysed by NAD+ synthase (glutamine-hydrolysing): Nadsyn (124307543).

Adenine ribonucleotide biosynthesis, IMP => ADP,ATP (module M00049, partly present)
(1) IMP => N6-(1,2-Dicarboxyethyl)-AMP. GTP + IMP + L-Aspartate <=> GDP + Orthophosphate + N6-(1,2-Dicarboxyethyl)-AMP (R01135, EC 6.3.4.4). Catalysed by adenylosuccinate synthase: Adss (124302702).
(2) N6-(1,2-Dicarboxyethyl)-AMP => AMP. Reaction R01083.
(3) AMP => ADP. ATP + AMP <=> 2 ADP (R00127, EC 2.7.4.3). Catalysed by adenylate kinase: Ak6 (124309629). Alternatively: Nucleoside triphosphate + AMP <=> NDP + ADP (R00333, EC 2.7.4.10). Catalysed by nucleoside-triphosphate--adenylate kinase: Ak3 (124306473).
(4) ADP => ATP. ATP + NDP <=> ADP + Nucleoside triphosphate (R00331, EC 2.7.4.6). Catalysed by nucleoside-diphosphate kinase: awd, nmdyn-D7, 124303270.

Lipoic acid biosynthesis, plants and bacteria, octanoyl-ACP => dihydrolipoyl-E2/H (module M00881, partly present)
(1) Octanoyl-[acp] => [Lipoyl-carrier protein E2]-N6-octanoyl-L-lysine. Octanoyl-[acp] + Lipoyl-carrier protein E2 <=> [Lipoyl-carrier protein E2]-N6-octanoyl-L-lysine + Acyl-carrier protein (R12427, EC 2.3.1.181). Catalysed by lipoyltransferase 1: Lipt1 (124301109).
(2) [Lipoyl-carrier protein E2]-N6-octanoyl-L-lysine => Enzyme N6-(dihydrolipoyl)lysine. [Lipoyl-carrier protein E2]-N6-octanoyl-L-lysine + [Fe-S] cluster scaffold protein carrying a [4Fe-4S]2+ cluster + 2 S-Adenosyl-L-methionine + 2 Reduced [2Fe-2S] ferredoxin + 8 H+ <=> Enzyme N6-(dihydrolipoyl)lysine + [Fe-S] cluster scaffold protein + 2 Hydrogen sulfide + 4 Fe2+ + 2 L-Methionine + 2 5'-Deoxyadenosine + 2 Oxidized [2Fe-2S] ferredoxin (R12423, EC 2.8.1.8). Catalysed by lipoyl synthase: Las (124307724).
(3) From the substrate of step 1: Octanoyl-[acp] => [Glycine cleavage system H]-N6-octanoyl-L-lysine. Reaction R12428.
(4) [Glycine cleavage system H]-N6-octanoyl-L-lysine => Dihydrolipoylprotein. [Glycine cleavage system H]-N6-octanoyl-L-lysine + [Fe-S] cluster scaffold protein carrying a [4Fe-4S]2+ cluster + 2 S-Adenosyl-L-methionine + 2 Reduced [2Fe-2S] ferredoxin + 8 H+ <=> Dihydrolipoylprotein + [Fe-S] cluster scaffold protein + 2 Hydrogen sulfide + 4 Fe2+ + 2 L-Methionine + 2 5'-Deoxyadenosine + 2 Oxidized [2Fe-2S] ferredoxin (R12424, EC 2.8.1.8). Catalysed by lipoyl synthase: Las.

Further reactions
* L-Glutamate => L-Glutamyl-tRNA(Glu). tRNA(Glu) + L-Glutamate + ATP <=> L-Glutamyl-tRNA(Glu) + Diphosphate + AMP (R05578, EC 6.1.1.17). Catalysed by glutamyl-tRNA synthetase: GluRS-m (124305398); bifunctional glutamyl/prolyl-tRNA synthetase: GluProRS (124303773).
* Malonyl-[acp] methyl ester => 3-Ketoglutaryl-[acp] methyl ester. Malonyl-[acp] methyl ester + Malonyl-[acyl-carrier protein] <=> 3-Ketoglutaryl-[acp] methyl ester + CO2 + Acyl-carrier protein (R10115, EC 2.3.1.179). Catalysed by 3-oxoacyl-[acyl-carrier-protein] synthase II: 124306491.
* Glutaryl-[acp] methyl ester => 3-Ketopimeloyl-[acp] methyl ester. Glutaryl-[acp] methyl ester + Malonyl-[acyl-carrier protein] <=> 3-Ketopimeloyl-[acp] methyl ester + CO2 + Acyl-carrier protein (R10119, EC 2.3.1.179). Catalysed by 3-oxoacyl-[acyl-carrier-protein] synthase II: 124306491.
* FMN => FAD. ATP + FMN <=> Diphosphate + FAD (R00161, EC 2.7.7.2). Catalysed by FAD synthetase: 124301158, 124303803.
* 5-Methoxy-2-methyl-3-(all-trans-polyprenyl)benzene-1,4-diol => 3-Demethylubiquinol. 5-Methoxy-2-methyl-3-(all-trans-polyprenyl)benzene-1,4-diol + Reduced acceptor + Oxygen <=> 3-Demethylubiquinol + Acceptor + H2O (R12067, EC 1.14.99.60). Catalysed by 3-demethoxyubiquinol 3-hydroxylase: Coq7.
* Cob(II)yrinate a,c diamide => Adenosyl cobyrinate a,c diamide. 2 ATP + 2 Cob(II)yrinate a,c diamide + [Reduced NADPH---hemoprotein reductase] <=> 2 Triphosphate + 2 Adenosyl cobyrinate a,c diamide + [Oxidized NADPH---hemoprotein reductase] (R12184, EC 2.5.1.17). Catalysed by cob(I)alamin adenosyltransferase: 124305280.
* D-Fructose 6-phosphate => D-Mannose 6-phosphate. D-Mannose 6-phosphate <=> D-Fructose 6-phosphate (R00772, EC 5.3.1.8). Catalysed by mannose-6-phosphate isomerase: Mpi (124305889).
* D-Mannose 6-phosphate <=> D-Mannose 1-phosphate (R01818, EC 5.4.2.8). Catalysed by phosphomannomutase: Pmm2 (124305998).
* D-Mannose 1-phosphate => GDP-mannose. GTP + D-Mannose 1-phosphate <=> Diphosphate + GDP-mannose (R00885, EC 2.7.7.13). Catalysed by mannose-1-phosphate guanylyltransferase: Gmppa (124299474), Gmppb (124304151).
* Dihydropteroate => Dihydrofolate. ATP + Dihydropteroate + L-Glutamate <=> ADP + Orthophosphate + Dihydrofolate (R02237, EC 6.3.2.17). Catalysed by folylpolyglutamate synthase: Fpgs1 (124298012).
* Dihydrofolate <=> Tetrahydrofolate. Tetrahydrofolate + NAD+ <=> Dihydrofolate + NADH + H+ (R00936, EC 1.5.1.3). Catalysed by dihydrofolate reductase: Dhfr (124300167).
* Dihydrofolate <=> Tetrahydrofolate. Tetrahydrofolate + NADP+ <=> Dihydrofolate + NADPH + H+ (R00939, EC 1.5.1.3). Catalysed by dihydrofolate reductase: Dhfr.
* 2-Oxo-3-hydroxy-4-phosphobutanoate <=> O-Phospho-4-hydroxy-L-threonine. O-Phospho-4-hydroxy-L-threonine + 2-Oxoglutarate <=> 2-Oxo-3-hydroxy-4-phosphobutanoate + L-Glutamate (R05085, EC 2.6.1.52). Catalysed by phosphoserine aminotransferase: 124308682.
* Thiamin monophosphate => Thiamine. Thiamin monophosphate + H2O <=> Thiamine + Orthophosphate (R02135, EC 3.1.3.1). Catalysed by alkaline phosphatase: 124307663.
* Thiamine => Thiamin diphosphate. ATP + Thiamine <=> AMP + Thiamin diphosphate (R00619, EC 2.7.6.2). Catalysed by thiamine pyrophosphokinase: 124297542.
* L-Valine <=> 3-Methyl-2-oxobutanoic acid. L-Valine + 2-Oxoglutarate <=> 3-Methyl-2-oxobutanoic acid + L-Glutamate (R01214, EC 2.6.1.42). Catalysed by branched-chain amino acid aminotransferase: Bcat (124307633).
* Dihydrolipoylprotein => Enzyme N6-(dihydrolipoyl)lysine. Dihydrolipoylprotein + Lipoyl-carrier protein E2 <=> Glycine cleavage system H + Enzyme N6-(dihydrolipoyl)lysine (R12432, EC 2.3.1.204). Catalysed by lipoyltransferase 1: Lipt1.
* 7,8-Dihydroneopterin 3'-triphosphate => 7,8-Dihydroneopterin. 7,8-Dihydroneopterin 3'-triphosphate + 3 H2O <=> 7,8-Dihydroneopterin + 3 Orthophosphate (R04620, EC 3.1.3.1). Catalysed by alkaline phosphatase: 124307663.
* Vitamin K1 epoxide => Phylloquinone. Phylloquinone + Oxidized dithiothreitol + H2O <=> Vitamin K1 epoxide + Dithiothreitol (R03511, EC 1.17.4.4). Catalysed by vitamin-K-epoxide reductase (warfarin-sensitive): Vkor (124303227).
* Heme => Heme O. Heme + H2O + trans,trans-Farnesyl diphosphate <=> Heme O + Diphosphate (R07411, EC 2.5.1.141). Catalysed by heme o synthase: Cox10 (124303707).
* Heme O => Heme A. Heme O + H2O + 2 Acceptor <=> Heme A + 2 Reduced acceptor (R07412, EC 1.17.99.9). Catalysed by heme a synthase: 124307116.
* GTP => 7,8-Dihydroneopterin 3'-triphosphate. GTP + H2O <=> 7,8-Dihydroneopterin 3'-triphosphate + Formate (R00424, EC 3.5.4.16). Catalysed by GTP cyclohydrolase IA: Pu (124308546).
* 7,8-Dihydroneopterin 3'-triphosphate => 6-Pyruvoyltetrahydropterin. 7,8-Dihydroneopterin 3'-triphosphate <=> 6-Pyruvoyltetrahydropterin + Triphosphate (R04286, EC 4.2.3.12). Catalysed by 6-pyruvoyltetrahydropterin/6-carboxytetrahydropterin synthase: purple (124309535).
* 2,3-Epoxymenaquinone => Menaquinone. 2,3-Epoxymenaquinone + Dithiothreitol <=> Menaquinone + Oxidized dithiothreitol + H2O (R09992, EC 1.17.4.4). Catalysed by vitamin-K-epoxide reductase (warfarin-sensitive): Vkor.
* Dihydrofolate <=> Folate. Dihydrofolate + NAD+ <=> Folate + NADH + H+ (R02235, EC 1.5.1.3). Catalysed by dihydrofolate reductase: Dhfr.
* Folate => Tetrahydrofolate. Tetrahydrofolate + 2 NAD+ <=> Folate + 2 NADH + 2 H+ (R00937, EC 1.5.1.3). Catalysed by dihydrofolate reductase: Dhfr.
* Tetrahydrofolate <=> THF-L-glutamate. ATP + Tetrahydrofolate + L-Glutamate <=> ADP + Orthophosphate + THF-L-glutamate (R00942, EC 6.3.2.17). Catalysed by folylpolyglutamate synthase: Fpgs1.
* Folate => Tetrahydrofolate. Tetrahydrofolate + 2 NADP+ <=> Folate + 2 NADPH + 2 H+ (R00940, EC 1.5.1.3). Catalysed by dihydrofolate reductase: Dhfr.
* Dihydrofolate <=> Folate. Dihydrofolate + NADP+ <=> Folate + NADPH + H+ (R02236, EC 1.5.1.3). Catalysed by dihydrofolate reductase: Dhfr.
* Enzyme N6-(dihydrolipoyl)lysine <=> Enzyme N6-(lipoyl)lysine. Enzyme N6-(dihydrolipoyl)lysine + NAD+ <=> Enzyme N6-(lipoyl)lysine + NADH + H+ (R07618, EC 1.8.1.4). Catalysed by dihydrolipoyl dehydrogenase: 124304018.
* Pyridoxal <=> Pyridoxal phosphate. Pyridoxal phosphate + H2O <=> Pyridoxal + Orthophosphate (R00173, EC 3.1.3.74). Catalysed by pyridoxal phosphate phosphatase PHOSPHO2: 124303949.
* Pyridoxal <=> Pyridoxal phosphate. ATP + Pyridoxal <=> ADP + Pyridoxal phosphate (R00174, EC 2.7.1.35). Catalysed by pyridoxine kinase: Pdxk (124302941).
* L-Methionine => S-Adenosyl-L-methionine. Orthophosphate + Diphosphate + S-Adenosyl-L-methionine <=> ATP + L-Methionine + H2O (R00177, EC 2.5.1.6). Catalysed by S-adenosylmethionine synthetase: Sam-S (124300628).
* Nicotinate => Nicotinate D-ribonucleotide. Nicotinate D-ribonucleotide + Diphosphate + ADP + Orthophosphate <=> Nicotinate + 5-Phospho-alpha-D-ribose 1-diphosphate + ATP + H2O + H+ (R01724, EC 6.3.4.21). Catalysed by nicotinate phosphoribosyltransferase: Naprt (124304021).
* Cob(I)alamin => Cobamide coenzyme. ATP + Cob(I)alamin <=> Triphosphate + Cobamide coenzyme (R01492, EC 2.5.1.17). Catalysed by cob(I)alamin adenosyltransferase: 124305280.
* Pyridoxine <=> Pyridoxine phosphate. ATP + Pyridoxine <=> ADP + Pyridoxine phosphate (R01909, EC 2.7.1.35). Catalysed by pyridoxine kinase: Pdxk.
* Pyridoxine <=> Pyridoxine phosphate. Pyridoxine + Orthophosphate <=> Pyridoxine phosphate + H2O (R01911, EC 3.1.3.74). Catalysed by pyridoxal phosphate phosphatase PHOSPHO2: 124303949.
* 3-(4-Hydroxyphenyl)pyruvate => Homogentisate. 3-(4-Hydroxyphenyl)pyruvate + Oxygen <=> Homogentisate + CO2 (R02521, EC 1.13.11.27). Catalysed by 4-hydroxyphenylpyruvate dioxygenase: Hpd (124305792).
* L-Cysteine => [Enzyme]-S-sulfanylcysteine. [Enzyme]-cysteine + L-Cysteine <=> [Enzyme]-S-sulfanylcysteine + L-Alanine (R07460, EC 2.8.1.7). Catalysed by cysteine desulfurase: Nfs1 (124306483).
* Retinol <=> Retinal. Retinol + NADP+ <=> Retinal + NADPH + H+ (R08379, EC 1.1.1.300). Catalysed by retinol dehydrogenase 13: 124303814.
* 7,8-Dihydrobiopterin => Tetrahydrobiopterin. Tetrahydrobiopterin + NADP+ <=> 7,8-Dihydrobiopterin + NADPH + H+ (R11765, EC 1.5.1.3). Catalysed by dihydrofolate reductase: Dhfr.
* THF-polyglutamate <=> THF-polyglutamate. ATP + THF-polyglutamate(n) + L-Glutamate <=> ADP + Orthophosphate + THF-polyglutamate(n+1) (R04241, EC 6.3.2.17). Catalysed by folylpolyglutamate synthase: Fpgs1.

Modules complete in this genome
* Ubiquinone biosynthesis, eukaryotes, 4-hydroxybenzoate + polyprenyl-PP => ubiquinone (M00128)
* Pyrimidine ribonucleotide biosynthesis, UMP => UDP/UTP,CDP/CTP (M00052)
* C1-unit interconversion, eukaryotes (M00141)
* Glutathione biosynthesis, glutamate => glutathione (M00118)
* Coenzyme A biosynthesis, pantothenate => CoA (M00120)
* Heme biosynthesis, animals and fungi, glycine => heme (M00868)
* Tetrahydrobiopterin biosynthesis, GTP => BH4 (M00842)
* Molybdenum cofactor biosynthesis, GTP => molybdenum cofactor (M00880)
